Reactions with no subsystem in Clostridioides difficile 630
Subsystem of No description (dengxiao01/model_contorl), a genome-scale metabolic model of Clostridioides difficile 630. It holds 57 reactions and 59 genes.

reaction | equation | compartment | EC | gene rule | PMID
mnxr113519 | 3-aminopentanedioate <-> L-glutamate | generic compartment 1 | 5.4.3.9 | eam;CD630_22520 | -
mnxr166281 | tRNA(Glu) + ATP + L-glutamate <-> diphosphate + AMP + L-Glutamyl-tRNA(Glu) | generic compartment 1 | 6.1.1.17 | gltX;CD630_00510 | -
mnxr113536 | (2S)-2-isopropylmalate <-> (2R,3S)-3-isopropylmalate | generic compartment 1 | 4.2.1.33 | leuC;CD630_09900 or leuD;CD630_09910 | -
mnxr113698 | 3',3'-c-di-AMP + 2 diphosphate <-> 2 ATP | generic compartment 1 | 2.7.7.85 | disA;CD630_00280 | -
mnxr131229 | CO2 + 4-methylcatechol <-> H(+) + 3,4-dihydroxyphenylacetate | generic compartment 1 | 4.1.1.83 | hpdB;CD630_01530 or hpdC;CD630_01540 | -
mnxr165482 | tRNA(Leu) + L-leucine + ATP <-> diphosphate + AMP + L-Leucyl-tRNA(Leu) | generic compartment 1 | 6.1.1.4 | leuS;CD630_25210 | -
mnxr165490 | aldehydo-D-glucose 6-phosphate <-> keto-D-fructose 6-phosphate | generic compartment 1 | 5.3.1.9 | pgi;CD630_32850 | -
mnxr165509 | 3-oxobutanoyl-[ACP] + CO2 + CoA <-> acetyl-CoA + carboxyacetyl-[acyl-carrier protein] | generic compartment 1 | 2.3.1.180 | fabH;CD630_11790 | -
mnxr170349 | N(6)-biotinyl-L-lysyl-[protein] + malonyl-CoA <-> N(6)-carboxybiotinyl-L-lysyl-[protein] + acetyl-CoA | generic compartment 1 | 2.1.3.15 | accD;CD630_19370 | -
mnxr165582 | a (2E)-enoyl-[ACP] + H2O <-> a (3R)-hydroxyacyl-[ACP] | generic compartment 1 | 4.2.1.59 | fabZ;CD630_01280 | -
mnxr165638 | tRNA + a D-alpha-amino acid <-> a D-aminoacyl-tRNA + H2O | generic compartment 1 | 3.1.1.96 | dtd;CD630_27430 | -
mnxr165659 | tRNA(Pro) + L-proline + ATP <-> diphosphate + AMP + L-Prolyl-tRNA(Pro) | generic compartment 1 | 6.1.1.15 | proS1;CD630_00490 or proS2;CD630_00500 | -
mnxr165870 | tRNA(His) + L-histidine + ATP <-> diphosphate + AMP + L-Histidyl-tRNA(His) | generic compartment 1 | 6.1.1.21 | hisS;CD630_27400 | -
mnxr165895 | octanoyl-[ACP] + L-lysyl-[protein] <-> holo-[ACP] + N(6)-octanoyl-L-lysyl-[protein] | generic compartment 1 | 2.3.1.181 | lipM;CD630_07330 | -
mnxr168153 | a fatty acyl-[ACP] + phosphate <-> holo-[ACP] + an acyl phosphate | generic compartment 1 | 2.3.1.274 | plsX;CD630_11780 | -
mnxr165903 | tRNA(Cys) + ATP + L-cysteine <-> diphosphate + AMP + L-Cysteinyl-tRNA(Cys) | generic compartment 1 | 6.1.1.16 | cysS;CD630_00520 | -
mnxr165934 | [(1->4)-alpha-D-glucosyl](n) + ADP-alpha-D-glucose <-> [(1->4)-alpha-D-glucosyl](n+1) + ADP | generic compartment 1 | 2.4.1.21 | glgA;CD630_08840 | -
mnxr166047 | alpha-D-ribose 1-phosphate + a purine nucleobase <-> a purine D-ribonucleoside + phosphate | generic compartment 1 | 2.4.2.1 | ppnP;CD630_16600 | -
mnxr166071 | tRNA(Gln) + L-glutamine + ATP <-> diphosphate + AMP + L-Glutaminyl-tRNA(Gln) | generic compartment 1 | 6.1.1.18 | glnS;CD630_20590 | -
mnxr166084 | tRNA(Arg) + ATP + L-arginine <-> diphosphate + AMP + L-Arginyl-tRNA(Arg) | generic compartment 1 | 6.1.1.19 | argS;CD630_07110 | -
mnxr166137 | RNA(n) + a ribonucleoside 5'-triphosphate <-> RNA(n+1) + diphosphate | generic compartment 1 | 2.7.7.48, 2.7.7.6 | rpoA;CD630_00980 or rpoB;CD630_00660 or rpoC;CD630_00670 or rpoZ;CD630_25871;CD2587A | -
mnxr166188 | RNA(n) + a ribonucleoside 5'-diphosphate <-> RNA(n+1) + phosphate | generic compartment 1 | 2.7.7.8 | pnp;CD630_13180 | -
mnxr166212 | DNA(n) + a 2'-deoxyribonucleoside 5'-triphosphate <-> DNA(n+1) + diphosphate | generic compartment 1 | 2.7.7.31, 2.7.7.49, 2.7.7.7 | dinB;CD630_08990 | -
mnxr166309 | an N-acyl-D-mannosamine 6-phosphate <-> an N-acyl-D-glucosamine 6-phosphate | generic compartment 1 | 5.1.3.9 | nanE;CD630_22410 | -
mnxr166347 | N-formyl-L-methionyl-tRNA(fMet) + (6S)-5,6,7,8-tetrahydrofolate <-> L-methionyl-tRNA(fMet) + (6S)-10-formyltetrahydrofolate | generic compartment 1 | 2.1.2.9 | fmt;CD630_25840 | -
mnxr166363 | tRNA(Thr) + L-threonine + ATP <-> diphosphate + AMP + L-Threonyl-tRNA(Thr) | generic compartment 1 | 6.1.1.3 | thrS;CD630_05740 | -
mnxr168179 | uridine(55) in tRNA <-> pseudouridine(55) in tRNA | generic compartment 1 | 5.4.99.25 | truB;CD630_13140 | -
mnxr168384 | N(tele)-phospho-L-histidyl/L-threonyl-[pyruvate, phosphate dikinase] + ADP <-> N(tele)-phospho-L-histidyl/O-phospho-L-threonyl-[pyruvate, phosphate dikinase] + AMP | generic compartment 1 | 2.7.11.32 | CD630_24110 | -
mnxr168385 | N(tele)-phospho-L-histidyl/L-threonyl-[pyruvate, phosphate dikinase] + diphosphate <-> N(tele)-phospho-L-histidyl/O-phospho-L-threonyl-[pyruvate, phosphate dikinase] + phosphate | generic compartment 1 | 2.7.4.27 | CD630_24110 | -
mnxr168393 | cytidine(34) in tRNA(Ile2) + L-lysine + ATP <-> lysidine(34) in tRNA(Ile2) + diphosphate + AMP | generic compartment 1 | 6.3.4.19 | tilS;CD630_35600 | -
mnxr170128 | glycyl-tRNA(Ala) + H2O <-> tRNA(Ala) + glycine | generic compartment 1 | 3.1.1.96 | dtd;CD630_27430 | -
mnxr165537 | tRNA(Ala) + L-alanine + ATP <-> diphosphate + AMP + L-Alanyl-tRNA(Ala) | generic compartment 1 | 6.1.1.7 | alaS;CD630_12820 | -
mnxr165773 | tRNA(Gly) + glycine + ATP <-> diphosphate + AMP + Glycyl-tRNA(Gly) | generic compartment 1 | 6.1.1.14 | glyQ;CD630_24330 or glyS;CD630_24320 | -
mnxr170284 | tRNA + an N-acyl-L-amino acid <-> N-acyl-L-alpha-aminoacyl-tRNA + H2O | generic compartment 1 | 3.1.1.29 | pth;CD630_35020 | -
mnxr170772 | L-cysteinyl-[prolipoprotein] + 1,2-diacyl-sn-glycero-3-phospho-(1'-sn-glycerol) <-> S-1,2-diacyl-sn-glyceryl-L-cysteinyl-[prolipoprotein] + sn-glycerol 1-phosphate | generic compartment 1 | 2.5.1.145 | lgt;CD630_26590 | -
mnxr171052 | cytidine(34) in elongator tRNA(Met) + acetate + ATP <-> N(4)-acetylcytidine(34) in elongator tRNA(Met) + diphosphate + AMP | generic compartment 1 | - | tmcAL;CD630_11740 | -
reac80699395 | [protein]-peptidylproline (omega=0) <-> [protein]-peptidylproline (omega=180) | generic compartment 1 | - | tig;CD630_33060 | -
mnxr166032 | adenosine(1518)/adenosine(1519) in 16S rRNA + 4 (S)-S-adenosyl-L-methionine <-> N(6)-dimethyladenosine(1518)/N(6)-dimethyladenosine(1519) in 16S rRNA + 4 S-adenosyl-L-homocysteine | generic compartment 1 | 2.1.1.182 | rsmA;ksgA;CD630_35230 | -
mnxr167225 | guanosine(37) in tRNA + (S)-S-adenosyl-L-methionine <-> N(1)-methylguanosine(37) in tRNA + S-adenosyl-L-homocysteine | generic compartment 1 | 2.1.1.228 | trmD;CD630_12560 | -
mnxr167258 | N(6)-dimethylallyladenosine(37) in tRNA + [sulfur carrier]-SH + 2 (S)-S-adenosyl-L-methionine + AH2 <-> 2-methylsulfanyl-N(6)-dimethylallyladenosine(37) in tRNA + [sulfur carrier]-H + S-adenosyl-L-homocysteine + 5'-deoxyadenosine + A + L-methionine | generic compartment 1 | 2.8.4.3 | miaB;CD630_19860 | -
mnxr166186 | (4R,5S)-dethiobiotin + 2 reduced [2Fe-2S]-[ferredoxin] + [sulfur carrier]-SH + 2 (S)-S-adenosyl-L-methionine <-> 2 oxidized [2Fe-2S]-[ferredoxin] + [sulfur carrier]-H + 2 5'-deoxyadenosine + biotin + 2 L-methionine | generic compartment 1 | 2.8.1.6 | bioB;CD630_02970 | -
mnxr166331 | 2 oxidized [2Fe-2S]-[ferredoxin] + [ThiI sulfur-carrier protein]-L-cysteine + a 4-thiouridine in tRNA + diphosphate + AMP <-> 2 reduced [2Fe-2S]-[ferredoxin] + [ThiI sulfur-carrier protein]-S-sulfanyl-L-cysteine + a uridine in tRNA + ATP | generic compartment 1 | 2.8.1.4 | thiI;CD630_07540 | -
mnxr166356 | 2 oxidized [2Fe-2S]-[ferredoxin] + isopentenyl diphosphate + H2O <-> 2 reduced [2Fe-2S]-[ferredoxin] + (2E)-4-hydroxy-3-methylbut-2-enyl diphosphate | generic compartment 1 | 1.17.7.4 | ispH;CD630_18180 | -
mnxr166373 | 2 oxidized [2Fe-2S]-[ferredoxin] + dimethylallyl diphosphate + H2O <-> 2 reduced [2Fe-2S]-[ferredoxin] + (2E)-4-hydroxy-3-methylbut-2-enyl diphosphate | generic compartment 1 | 1.17.7.4 | ispH;CD630_18180 | -
mnxr168241 | 2 oxidized [2Fe-2S]-[ferredoxin] + 2-methyladenosine(2503) in 23S rRNA + S-adenosyl-L-homocysteine + 5'-deoxyadenosine + L-methionine <-> 2 reduced [2Fe-2S]-[ferredoxin] + adenosine(2503) in 23S rRNA + 2 (S)-S-adenosyl-L-methionine | generic compartment 1 | 2.1.1.192 | rlmN;CD630_25800 | -
mnxr168323 | 2 oxidized [2Fe-2S]-[ferredoxin] + 2-methyladenosine(37) in tRNA + S-adenosyl-L-homocysteine + 5'-deoxyadenosine + L-methionine <-> 2 reduced [2Fe-2S]-[ferredoxin] + adenosine(37) in tRNA + 2 (S)-S-adenosyl-L-methionine | generic compartment 1 | 2.1.1.192 | rlmN;CD630_25800 | -
mnxr166489 | adenosine(37) in tRNA + dimethylallyl diphosphate <-> N(6)-dimethylallyladenosine(37) in tRNA + diphosphate | generic compartment 1 | 2.5.1.75 | miaA;CD630_19750 | -
mnxr167256 | adenosine(37) in tRNA + L-threonylcarbamoyladenylate <-> N(6)-L-threonylcarbamoyladenosine(37) in tRNA + AMP | generic compartment 1 | 2.3.1.234 | tsaD;gcp;CD630_01520 | -
mnxr166753 | 7-aminomethyl-7-carbaguanosine(34) in tRNA + (S)-S-adenosyl-L-methionine <-> epoxyqueuosine(34) in tRNA + adenine + L-methionine | generic compartment 1 | 2.4.99.17 | queA;CD630_28040 | -
mnxr167263 | 3-methylsulfanyl-L-aspartate(89)-[ribosomal protein uS12]-hydrogen + [sulfur carrier]-H + S-adenosyl-L-homocysteine + 5'-deoxyadenosine + A + L-methionine <-> L-aspartate(89)-[ribosomal protein uS12]-hydrogen + [sulfur carrier]-SH + 2 (S)-S-adenosyl-L-methionine + AH2 | generic compartment 1 | 2.8.4.4 | rimO;CD630_13260 | -
mnxr168206 | N(7)-methylguanosine(46) in tRNA + S-adenosyl-L-homocysteine <-> guanosine(46) in tRNA + (S)-S-adenosyl-L-methionine | generic compartment 1 | 2.1.1.33 | trmB;CD630_19420 | -
mnxr168217 | pseudouridine(1915) in 23S rRNA + (S)-S-adenosyl-L-methionine <-> N(3)-methylpseudouridine(1915) in 23S rRNA + S-adenosyl-L-homocysteine | generic compartment 1 | 2.1.1.177 | rlmH;CD630_36490 | -
mnxr168244 | cytidine(1402) in 16S rRNA + (S)-S-adenosyl-L-methionine <-> N(4)-methylcytidine(1402) in 16S rRNA + S-adenosyl-L-homocysteine | generic compartment 1 | 2.1.1.199 | rsmH;mraW;CD630_26580 | -
mnxr171732 | reduced + glycyl-[protein] + (S)-S-adenosyl-L-methionine <-> semiquinone + glycin-2-yl radical-[protein] + 5'-deoxyadenosine + L-methionine | generic compartment 1 | - | hpdA;CD630_01550 | -
mnxr168324 | S-sulfanyl-L-cysteinyl-[cysteine desulfurase] + [sulfur-carrier protein ThiS]-C-terminal Gly-Gly-AMP + AH2 <-> L-cysteinyl-[cysteine desulfurase] + [sulfur-carrier protein ThiS]-C-terminal Gly-NH-CH2-C(O)SH + A + AMP | generic compartment 1 | - | thiI;CD630_07540 | -
mnxr166478 | [sulfur-carrier protein ThiS]-C-terminal Gly-NH-CH2-C(O)SH + 2-iminoacetate + 1-deoxy-D-xylulose 5-phosphate <-> [sulfur-carrier protein ThiS]-C-terminal Gly-Gly + 2-[(2R,5Z)-2-carboxy-4-methylthiazol-5(2H)-ylidene]ethyl phosphate + 2 H2O | generic compartment 1 | 2.8.1.10 | thiG;CD630_17040 | -
mnxr168982 | L-cysteinyl-[protein] + 2-thiouridine(34) in tRNA + diphosphate + A + AMP <-> S-sulfanyl-L-cysteinyl-[protein] + uridine(34) in tRNA + AH2 + ATP | generic compartment 1 | 2.8.1.13 | mnmA;trmU;CD630_12810 | -

Genes: eam;CD630_22520, leuC;CD630_09900, leuD;CD630_09910, disA;CD630_00280, hpdB;CD630_01530, hpdC;CD630_01540, leuS;CD630_25210, pgi;CD630_32850, fabH;CD630_11790, alaS;CD630_12820, fabZ;CD630_01280, dtd;CD630_27430, proS1;CD630_00490, proS2;CD630_00500, glyQ;CD630_24330, glyS;CD630_24320, hisS;CD630_27400, lipM;CD630_07330, cysS;CD630_00520, glgA;CD630_08840, rsmA;ksgA;CD630_35230, ppnP;CD630_16600, glnS;CD630_20590, argS;CD630_07110, rpoA;CD630_00980, rpoB;CD630_00660, rpoC;CD630_00670, rpoZ;CD630_25871;CD2587A, bioB;CD630_02970, pnp;CD630_13180, dinB;CD630_08990, gltX;CD630_00510, nanE;CD630_22410, thiI;CD630_07540, fmt;CD630_25840, ispH;CD630_18180, thrS;CD630_05740, thiG;CD630_17040, miaA;CD630_19750, queA;CD630_28040, trmD;CD630_12560, tsaD;gcp;CD630_01520, miaB;CD630_19860, rimO;CD630_13260, plsX;CD630_11780, truB;CD630_13140, trmB;CD630_19420, rlmH;CD630_36490, rlmN;CD630_25800, rsmH;mraW;CD630_26580, CD630_24110, tilS;CD630_35600, mnmA;trmU;CD630_12810, pth;CD630_35020, accD;CD630_19370, lgt;CD630_26590, tmcAL;CD630_11740, hpdA;CD630_01550, tig;CD630_33060